# Biosynthesis of nucleotide sugars - Cloacibacterium normanense
KEGG pathway cnr01250
Organism: Cloacibacterium normanense (Prokaryotes > Bacteria > Bacteroidota > Cloacibacterium)
Derived from the reference map by orthology, which does not show that the pathway is active here.
Only part of this genome's gene assignments is listed here.
Class: Pathway map

## dTDP-L-Rha biosynthesis, Glc-1P => dTDP-L-Rha (module M00793, complete in this genome)
(1) D-Glucose 1-phosphate => dTDP-glucose. dTTP + D-Glucose 1-phosphate <=> Diphosphate + dTDP-glucose (R02328, EC 2.7.7.24). Catalysed by glucose-1-phosphate thymidylyltransferase: rfbA (EB819_12275).
(2) dTDP-glucose => dTDP-4-oxo-6-deoxy-D-glucose. dTDP-glucose <=> dTDP-4-oxo-6-deoxy-D-glucose + H2O (R06513, EC 4.2.1.46). Catalysed by dTDP-glucose 4,6-dehydratase: rfbB (EB819_12285).
(3) dTDP-4-oxo-6-deoxy-D-glucose <=> dTDP-4-dehydro-beta-L-rhamnose (R06514, EC 5.1.3.13). Catalysed by dTDP-4-dehydrorhamnose 3,5-epimerase: rfbC (EB819_09875).
(4) dTDP-4-dehydro-beta-L-rhamnose => dTDP-L-rhamnose. dTDP-L-rhamnose + NADP+ <=> dTDP-4-dehydro-beta-L-rhamnose + NADPH + H+ (R02777, EC 1.1.1.133). Catalysed by dTDP-4-dehydrorhamnose reductase: rfbD (EB819_09870).

## UDP-Galf biosynthesis, UDP-Glc => UDP-Galf (module M01004, complete in this genome)
(1) UDP-glucose <=> UDP-alpha-D-galactose (R00291, EC 5.1.3.2). Catalysed by UDP-glucose 4-epimerase: galE (EB819_04185).
(2) UDP-alpha-D-galactose <=> UDP-alpha-D-galactofuranose (R00505, EC 5.4.99.9). Catalysed by UDP-galactopyranose mutase: glf (EB819_12260).

## GDP-Man biosynthesis, Fru-6P => GDP-Man (module M01000, complete in this genome)
(1) D-Fructose 6-phosphate <=> D-Mannose 6-phosphate. D-Mannose 6-phosphate <=> D-Fructose 6-phosphate (R00772, EC 5.3.1.8). Catalysed by mannose-6-phosphate isomerase: EB819_00195.
(2) D-Mannose 6-phosphate <=> D-Mannose 1-phosphate (R01818, EC 5.4.2.8). Catalysed by phosphomannomutase: glmM (EB819_11025).
(3) D-Mannose 1-phosphate => GDP-mannose. Reaction R00885.

## UDP-GalNAcA biosynthesis, UDP-GlcNAc => UDP-GalNAcA (module M01036, partly present)
(1) UDP-N-acetyl-alpha-D-glucosamine => UDP-N-acetyl-2-amino-2-deoxy-D-glucuronate. Reaction R00421.
(2) UDP-N-acetyl-2-amino-2-deoxy-D-glucuronate <=> UDP-N-acetyl-D-galactosaminuronic acid (R08706, EC 5.1.3.45). Catalysed by UDP-N-acetylglucosamine/UDP-N-acetyl-alpha-D-glucosaminouronate 4-epimerase: EB819_08410.
(3) From the substrate of step 1: UDP-N-acetyl-alpha-D-glucosamine <=> UDP-N-acetyl-D-galactosamine (R00418, EC 5.1.3.7). Catalysed by UDP-N-acetylglucosamine/UDP-N-acetyl-alpha-D-glucosaminouronate 4-epimerase: EB819_08410.
(4) UDP-N-acetyl-D-galactosamine => UDP-N-acetyl-D-galactosaminuronic acid. Reaction R06894.

## Further reactions
D-Fructose 6-phosphate => D-Glucosamine 6-phosphate. L-Glutamine + D-Fructose 6-phosphate <=> L-Glutamate + D-Glucosamine 6-phosphate (R00768, EC 2.6.1.16). Catalysed by glutamine---fructose-6-phosphate transaminase (isomerizing): glmS (EB819_02155).
UDP-N-acetyl-alpha-D-glucosamine => UDP-N-acetyl-3-(1-carboxyvinyl)-D-glucosamine. Phosphoenolpyruvate + UDP-N-acetyl-alpha-D-glucosamine <=> UDP-N-acetyl-3-(1-carboxyvinyl)-D-glucosamine + Orthophosphate (R00660, EC 2.5.1.7). Catalysed by UDP-N-acetylglucosamine 1-carboxyvinyltransferase: murA (EB819_00790).
UDP-2-acetamido-2-deoxy-alpha-D-ribo-hex-3-uluronate => UDP-2-acetamido-3-amino-2,3-dideoxy-alpha-D-glucuronate. UDP-2-acetamido-2-deoxy-alpha-D-ribo-hex-3-uluronate + L-Glutamate <=> UDP-2-acetamido-3-amino-2,3-dideoxy-alpha-D-glucuronate + 2-Oxoglutarate (R10141, EC 2.6.1.98). Catalysed by UDP-2-acetamido-2-deoxy-ribo-hexuluronate aminotransferase: EB819_04180.
3-Deoxy-D-manno-octulosonate => CMP-3-deoxy-D-manno-octulosonate. CTP + 3-Deoxy-D-manno-octulosonate <=> Diphosphate + CMP-3-deoxy-D-manno-octulosonate (R03351, EC 2.7.7.38). Catalysed by 3-deoxy-manno-octulosonate cytidylyltransferase (CMP-KDO synthetase): kdsB (EB819_05485).
N-Acetylmuramic acid alpha-1-phosphate => UDP-N-acetylmuramate. N-Acetylmuramic acid alpha-1-phosphate + UTP <=> UDP-N-acetylmuramate + Diphosphate (R11025, EC 2.7.7.99). Catalysed by N-acetyl-alpha-D-muramate 1-phosphate uridylyltransferase: EB819_12065.
alpha-D-Glucose => alpha-D-Glucose 6-phosphate. ATP + alpha-D-Glucose <=> ADP + alpha-D-Glucose 6-phosphate (R01786, EC 2.7.1.2). Catalysed by glucokinase: glk (EB819_01985).
D-Glucose 1-phosphate => ADP-glucose. ATP + D-Glucose 1-phosphate <=> Diphosphate + ADP-glucose (R00948, EC 2.7.7.27). Catalysed by glucose-1-phosphate adenylyltransferase: EB819_02805.
dTDP-6-deoxy-beta-L-talose <=> dTDP-L-rhamnose (R10279, EC 5.1.3.25). Catalysed by dTDP-L-rhamnose 4-epimerase: EB819_02370.
alpha-D-Glucose 6-phosphate <=> D-Fructose 6-phosphate (R13199, EC 5.3.1.9). Catalysed by glucose-6-phosphate isomerase: EB819_10270.
UDP-L-arabinose <=> UDP-L-arabinofuranose (R09009, EC 5.4.99.9). Catalysed by UDP-galactopyranose mutase: glf.

## Modules complete in this genome
CMP-KDO biosynthesis, ribulose-5P => CMP-KDO (M00063)
dTDP-L-Rha biosynthesis, Glc-1P => dTDP-L-Rha (M00793)
UDP-Galf biosynthesis, UDP-Glc => UDP-Galf (M01004)
GDP-Man biosynthesis, Fru-6P => GDP-Man (M01000)
